oh2_transposed_filled_constrained (YahyaFarooqi/AntiGEM): Valine, leucine and isoleucine degradation
Organism: Bacillus subtilis subsp. subtilis str. 168
3 reactions and 4 genes.
The model file names no subsystems; reactions are grouped by the subsystem or pathway that their identifiers have in BiGG, VMH, KEGG or MetaCyc, so a group may be only a fragment of its pathway.

reaction | equation | compartment | EC | gene rule | PMID
2-oxoisovalerate dehydrogenase (acylating; 4-methyl-2-oxopentaoate) | 4-Methyl-2-oxopentanoate + CoA + NAD+ => CO2 + Isovaleryl-CoA + NADH | cytosol | 1.2.1.25 | bkdAA and bkdAB and bkdB and lpdV | -
2-oxoisovalerate dehydrogenase (acylating; 3-methyl-2-oxobutanoate) | 3-Methyl-2-oxobutanoate + CoA + NAD+ => CO2 + Isobutyryl-CoA + NADH | cytosol | 1.2.1.25 | bkdAA and bkdAB and bkdB and lpdV | -
2-oxoisovalerate dehydrogenase (acylating; 3-methyl-2-oxopentanoate) | (S)-3-Methyl-2-oxopentanoate + CoA + NAD+ => 2-Methylbutanoyl-CoA + CO2 + NADH | cytosol | 1.2.1.25 | bkdAA and bkdAB and bkdB and lpdV | -

Genes: bkdAA, bkdAB, bkdB, lpdV